One subsystem of AGORA 1.03 Helicobacter canadensis MIT 98-5491, a genome-scale metabolic model of Helicobacter canadensis MIT 98-5491: 15 reactions and 13 genes.

- 5-Deoxyadenosine + H2O → 5-deoxyribose + Adenine in the cytosol. 5-deoxyadenosine nuclosidase, no gene assigned.
- N(2)-acetyl-L-ornithine + Carbamoyl phosphate → N-Acetyl-L-citrulline + phosphate in the cytosol. N-acetylornithine carbamoyltransferase, encoded by 537970.15.peg.999.
- N(2)-acetyl-L-ornithine + 2-Oxoglutarate ⇌ 2-acetamido-5-oxopentanoate + L-glutamate(1-) in the cytosol. acetylornithine transaminase (EC 2.6.1.11), encoded by 537970.15.peg.490.
- ATP + L-glutamate(1-) → ADP + L-Glutamate 5-phosphate in the cytosol. glutamate 5-kinase (EC 2.7.2.11), encoded by 537970.15.peg.893.
- L-Glutamate 5-phosphate + H+ + NADPH ⇌ L-Glutamate 5-semialdehyde + NADP+ + phosphate in the cytosol. Glutamate-5-semialdehyde dehydrogenase, reversible, encoded by 537970.15.peg.1477.
- N(2)-acetyl-L-ornithine + L-glutamate(1-) ⇌ N-acetyl-L-glutamate(2-) + Ornithine in the cytosol. ornithine transacetylase (EC 2.3.1.35), encoded by 537970.15.peg.1302.
- N-acetyl-L-glutamate(2-) + ATP → N-acetyl-L-gamma-glutamyl phosphate(3-) + ADP in the cytosol. acetylglutamate kinase (EC 2.7.2.8), encoded by 537970.15.peg.302.
- L-argininium(1+) + H+ → agmatinium(2+) + CO2 in the cytosol. arginine decarboxylase (EC 4.1.1.19), encoded by 537970.15.peg.439.
- agmatinium(2+) + H2O → N-Carbamoylputrescine + Ammonium in the cytosol. Agmantine deiminase, encoded by 537970.15.peg.788.
- H2O + 2 H+ + N-Carbamoylputrescine → CO2 + Ammonium + Putrescine in the cytosol. N-Carbamoylputrescine amidase, encoded by 537970.15.peg.1322.
- 2-Oxoglutarate + erythro-4-hydroxy-L-glutamate(1-) → 4-hydroxy-2-oxoglutarate(2-) + L-glutamate(1-) in the cytosol. L-Erythro-4-Hydroxyglutamate:2-Oxoglutarate Aminotransferase (EC 2.6.1.23), encoded by 537970.15.peg.797 or 537970.15.peg.853.
- NADP+ + L-proline ⇌ 1-Pyrroline-5-carboxylate + 2 H+ + NADPH in the cytosol. L-ProlineNADP+ 5-oxidoreductase, encoded by 537970.15.peg.463.
- NAD+ + L-proline → 1-Pyrroline-5-carboxylate + 2 H+ + NADH in the cytosol. L-ProlineNAD+ 5-Oxidoreductase (EC 1.5.1.2, 1.5.99.8), encoded by 537970.15.peg.463.
- FAD + L-proline → 1-Pyrroline-5-carboxylate + FADH2 + H+ in the cytosol. Proline Dehydrogenase (EC 1.5.-.-, 1.5.99.8), encoded by 537970.15.peg.1270.
- trans-4-hydroxy-L-proline + FAD ⇌ L-1-Pyrroline-3-hydroxy-5-carboxylate + FADH2 + H+ in the cytosol. Proline dehydrogenase (trans-4-Hydroxy-L-proline), encoded by 537970.15.peg.1270.

Genes: 537970.15.peg.302, 537970.15.peg.999, 537970.15.peg.490, 537970.15.peg.788, 537970.15.peg.439, 537970.15.peg.797, 537970.15.peg.853, 537970.15.peg.1477, 537970.15.peg.893, 537970.15.peg.1322, 537970.15.peg.1302, 537970.15.peg.463, 537970.15.peg.1270

Subsystem: Arginine and proline metabolism